AGORA2 Escherichia coli O104 H4 str 11 02033 1: Pyrimidine synthesis
Organism: Escherichia coli O104 H4 str 11 02033 1
23 reactions and 22 genes.

- 2 ATP + L-glutamine + Water + Bicarbonate => 2 ADP + Carbamoyl phosphate + L-glutamate + 2 proton + hydrogenphosphate in the cytosol. Carbamoyl-Phosphate Synthase (Glutamine-Hydrolysing) (EC 6.3.5.5), encoded by 1240769.3.3336_4.peg or 1240769.3.3337_1.peg.
- L-aspartate + Carbamoyl phosphate => N-Carbamoyl-L-aspartate + proton + hydrogenphosphate in the cytosol. aspartate carbamoyltransferase (EC 2.1.3.2), encoded by 1240769.3.3112_5.peg.
- (S)-dihydroorotate + Water <=> N-Carbamoyl-L-aspartate + proton in the cytosol. Dihydroorotase (EC 3.5.2.3), encoded by 1240769.3.113_6.peg.
- ATP + L-glutamine + Water + UTP => ADP + CTP + L-glutamate + 2 proton + hydrogenphosphate in the cytosol. CTP Synthase (Glutamine) (EC 6.3.4.2), encoded by 1240769.3.821_19.peg.
- (S)-dihydroorotate + Ubiquinone-8 => Orotate + Ubiquinol-8 in the cytosol. dihydoorotic acid dehydrogenase (quinone8) (EC 1.3.5.2), encoded by 1240769.3.4338_12.peg.
- Orotate + 5-Phospho-alpha-D-ribose 1-diphosphate => Orotidine 5-phosphate + Diphosphate in the cytosol. Orotidine-5-phosphate pyrophosphate phosphoribosyltransferase (EC 2.4.2.10), encoded by 1240769.3.2294_13.peg.
- proton + Orotidine 5-phosphate => Carbon dioxide + UMP in the cytosol. Orotidine-5-Phosphate Decarboxylase (EC 4.1.1.23), encoded by 1240769.3.1428_14.peg.
- (S)-dihydroorotate + Menaquinone 8 => Menaquinol 8 + Orotate in the cytosol. dihydroorotic acid (menaquinone-8) (EC 1.3.5.2), encoded by 1240769.3.4338_12.peg.
- ATP + Uridine => ADP + proton + UMP in the cytosol. Uridine Kinase (ATP:Uridine) (EC 2.7.1.213, 2.7.1.48), encoded by BAE60_RS26645 or WP_001295424.1 or (BAE60_RS04105 or WP_000808376.1).
- Cytidine + dCTP => CMP + dCDP + proton in the cytosol. cytidine kinase (dCTP:Cytidine) (EC 2.7.1.48), encoded by BAE60_RS26645 or (BAE60_RS04105 or WP_000808376.1).
- Cytidine + dUTP => CMP + dUDP + proton in the cytosol. cytidine kinase (dUTP:Cytidine) (EC 2.7.1.48), encoded by BAE60_RS26645 or (WP_000808376.1 or BAE60_RS04105).
- Cytidine + dATP => CMP + dADP + proton in the cytosol. cytidine kinase (dATP:Cytidine) (EC 2.7.1.48), encoded by BAE60_RS26645 or (WP_000808376.1 or BAE60_RS04105).
- Cytidine + dGTP => CMP + dGDP + proton in the cytosol. cytidine kinase (dGTP:Cytidine) (EC 2.7.1.48), encoded by BAE60_RS26645 or (WP_000808376.1 or BAE60_RS04105).
- Cytidine + dTTP => CMP + dTDP + proton in the cytosol. cytidine kinase (dTTP:Cytidine) (EC 2.7.1.48), encoded by BAE60_RS26645 or (WP_000808376.1 or BAE60_RS04105).
- GTP + Uridine => GDP + proton + UMP in the cytosol. uridine kinase (GTP:Uridine) (EC 2.7.1.48), encoded by BAE60_RS26645 or WP_001295424.1 or (BAE60_RS04105 or WP_000808376.1).
- ITP(3-) + Uridine => proton + IDP(3-) + UMP in the cytosol. uridine kinase (ITP:Uridine) (EC 2.7.1.48), encoded by BAE60_RS26645 or WP_001295424.1 or (BAE60_RS04105 or WP_000808376.1).
- Uridine + UTP => proton + UDP + UMP in the cytosol. uridine kinase (UTP:Uridine) (EC 2.7.1.48), encoded by BAE60_RS26645 or (WP_000808376.1 or BAE60_RS04105).
- dCTP + Uridine => dCDP + proton + UMP in the cytosol. uridine kinase (dCTP:Uridine) (EC 2.7.1.48), encoded by BAE60_RS26645 or (BAE60_RS04105 or WP_000808376.1).
- dUTP + Uridine => dUDP + proton + UMP in the cytosol. uridine kinase (dUTP:Uridine) (EC 2.7.1.48), encoded by BAE60_RS26645 or (WP_000808376.1 or BAE60_RS04105).
- dATP + Uridine => dADP + proton + UMP in the cytosol. uridine kinase (dATP:Uridine) (EC 2.7.1.48), encoded by BAE60_RS26645 or (BAE60_RS04105 or WP_000808376.1).
- dGTP + Uridine => dGDP + proton + UMP in the cytosol. uridine kinase (dGTP:Uridine) (EC 2.7.1.48), encoded by BAE60_RS26645 or (WP_000808376.1 or BAE60_RS04105).
- dTTP + Uridine => dTDP + proton + UMP in the cytosol. uridine kinase (dTTP:Uridine) (EC 2.7.1.48), encoded by BAE60_RS26645 or (WP_000808376.1 or BAE60_RS04105).
- alpha-D-Ribose 5-phosphate + uracil <=> Water + Pseudouridine 5-phosphate in the cytosol. yUMP synthetase (EC 4.2.1.70), encoded by (BAE60_RS01590 and BAE60_RS08730) or (BAE60_RS27245 and BAE60_RS16720 and (BAE60_RS00635 or WP_000846343.1) and BAE60_RS00885 and (BAE60_RS03120 or WP_000079112.1) and BAE60_RS06930).

Genes: 1240769.3.3112_5.peg, 1240769.3.3336_4.peg, 1240769.3.3337_1.peg, 1240769.3.821_19.peg, 1240769.3.4338_12.peg, 1240769.3.113_6.peg, 1240769.3.1428_14.peg, 1240769.3.2294_13.peg, BAE60_RS26645, WP_001295424.1, BAE60_RS04105, WP_000808376.1, BAE60_RS01590, BAE60_RS08730, BAE60_RS27245, BAE60_RS16720, BAE60_RS00635, WP_000846343.1, BAE60_RS00885, BAE60_RS03120, WP_000079112.1, BAE60_RS06930